One subsystem of 521095.6 (emmamglass/ProbioticsAndWomensHealth), a genome-scale metabolic model of Lancefieldella parvula DSM 20469: 13 reactions and 10 genes.
The model file names no subsystems; reactions are grouped by the subsystem or pathway that their identifiers have in BiGG, VMH, KEGG or MetaCyc, so a group may be only a fragment of its pathway.
Gene identifiers with a prefix, such as ndp:E2C04_14660, appear to be sequence matches in KEGG and can belong to other species.

1. Urea-1-carboxylate amidohydrolase, EC 3.5.1.54
   Allophanate + H2O + 3 H+ => 2 CO2 + 2 NH3  (cytosol)
   Genes: ndp:E2C04_14660

2. N-Methylimidazolidine-2,4-dione amidohydrolase (ATP-hydrolysing), EC 3.5.2.14
   N-Methylhydantoin + 2 H2O + ATP => N-Carbamoylsarcosine + ADP + Phosphate + 2 H+  (cytosol)
   Genes: apv:Apar_0161

3. 4-Guanidinobutanamide amidohydrolase, EC 3.5.1.4
   4-Guanidinobutanamide + H2O => 4-Guanidinobutanoate + NH3  (cytosol)
   Genes: lagg:B0E33_10030

4. 1-pyrroline-5-carboxylate reductase, EC 1.5.1.2
   L-Proline + NADP <=> 1-Pyrroline-5-carboxylate + NADPH + 2 H+  (cytosol)
   Genes: tphg:FUT81_06700

5. 1-pyrroline-5-carboxylate reductase, EC 1.5.1.2
   NAD + L-Proline <=> NADH + 2 H+ + 1-Pyrroline-5-carboxylate  (cytosol)
   Genes: tphg:FUT81_06700

6. HPROa, EC 1.5.1.2
   trans-4-Hydroxy-L-proline + NAD <=> 3-Hydroxy-L-1-pyrroline-5-carboxylate + NADH + 2 H+  (cytosol)
   Genes: tphg:FUT81_06700

7. L-hydroxyproline dehydrogenase (NADP), EC 1.5.1.2
   NADP + trans-4-Hydroxy-L-proline <=> NADPH + 2 H+ + 3-Hydroxy-L-1-pyrroline-5-carboxylate  (cytosol)
   Genes: tphg:FUT81_06700

8. 4-(Glutamylamino)butanoate amidohydrolase, EC 3.5.1.94
   gamma-Glutamyl-GABA + H2O <=> GABA + L-Glutamate  (cytosol)
   Genes: erwi:GN242_07300

9. Amino-Acid N-Acetyltransferase, EC 2.3.1.1
   Acetyl-CoA + L-Glutamate => N-Acetyl-L-glutamate + CoA + H+  (cytosol)
   Genes: day:FV141_03700

10. L-erythro-4-Hydroxyglutamate:2-oxoglutarate aminotransferase, EC 2.6.1.1, 2.6.1.23
   (2S,4R)-2-amino-4-hydroxypentanedioate + 2-Oxoglutarate <=> (2R)-2-hydroxy-4-oxopentanedioate + L-Glutamate  (cytosol)
   Genes: apv:Apar_0108

11. Ornithine Decarboxylase, EC 4.1.1.17
   Ornithine + H+ => CO2 + Putrescine  (cytosol)
   Genes: nsh:GXM_10276

12. Acetyl-Coa:Putrescine N-Acetyltransferase, EC 2.3.1.57
   Acetyl-CoA + Putrescine => N-Acetylputrescine + CoA + H+  (cytosol)
   Genes: apv:Apar_1167

13. carbamoyl-phosphate:N2-acetyl-L-ornithine carbamoyltransferase, EC 2.1.3.9
   N-Acetylornithine + Carbamoylphosphate => N-Acetyl-L-citrulline + Phosphate + H+  (cytosol)
   Genes: bpj:B2904_orf2101

Genes: ndp:E2C04_14660, apv:Apar_0161, lagg:B0E33_10030, tphg:FUT81_06700, erwi:GN242_07300, day:FV141_03700, nsh:GXM_10276, apv:Apar_0108, apv:Apar_1167, bpj:B2904_orf2101

Subsystem: Arginine and proline metabolism